One subsystem of Path2Models BMID000000141712, a genome-scale metabolic model of Enterococcus faecium (strain Aus0004): 2 reactions and 1 gene.
The model assigns no subsystems; reactions are grouped by the KEGG pathway of their KEGG reaction, so a group may be only a fragment of its pathway. Arrows are two-way because the pipeline did not curate directions.

1. 2-phenylacetamide amidohydrolase, EC 3.5.1.4
   H(+) + H2O + 2-phenylacetamide <=> H(+) + NH4(+) + phenylacetate  (intracellular)
   Genes: EFAU004_00894

2. R05551, EC 3.5.1.4, 3.5.1.49
   H2O + acrylamide <=> acrylate + NH4(+)  (intracellular)
   Genes: EFAU004_00894

Subsystem: Styrene degradation